NAD salvage pathway I (PNC VI cycle) in Lactiplantibacillus plantarum WCFS1
Subsystem of Generated from BioCyc Pathway/Genome Database (SystemsBioinformatics/pub-data), a genome-scale metabolic model of Lactiplantibacillus plantarum WCFS1. It holds 6 reactions and 2 genes.

1. NAD+ phosphohydrolase, EC 3.6.1.22
   NAD+ + H2O -> beta-nicotinamide D-ribonucleotide + AMP + 2 H+  (CCO-CYTOSOL)
   Note: BIOCYC: NADPYROPHOSPHAT-RXN

2. NMNNUCLEOSID-RXN-NICOTINAMIDE_NUCLEOTIDE/WATER//CPD-16551/NIACINAMIDE/PROTON.60., EC 3.2.2.14
   beta-nicotinamide D-ribonucleotide + H2O -> nicotinamide + beta-D-ribose 5-phosphate + H+  (CCO-CYTOSOL)
   Note: BIOCYC: NMNNUCLEOSID-RXN

3. Nicotinamide amidohydrolase, EC 3.5.1.19
   nicotinamide + H2O -> nicotinate + ammonium  (CCO-CYTOSOL)
   Note: BIOCYC: NICOTINAMID-RXN

4. Nicotinate D-ribonucleotide:pyrophosphate phosphoribosyltransferase, EC 6.3.4.21
   nicotinate + 5-phospho-alpha-D-ribose 1-diphosphate + ATP + H2O -> beta-nicotinate D-ribonucleotide + phosphate + diphosphate + ADP  (CCO-CYTOSOL)
   Genes: (lp_2771) or (lp_0565)
   Note: BIOCYC: NICOTINATEPRIBOSYLTRANS-RXN

5. NMNNUCLEOSID-RXN-NICOTINAMIDE_NUCLEOTIDE/WATER//CPD-15318/NIACINAMIDE/PROTON.60., EC 3.2.2.14
   beta-nicotinamide D-ribonucleotide + H2O -> nicotinamide + alpha-D-ribose 5-phosphate + H+  (CCO-CYTOSOL)
   Note: BIOCYC: NMNNUCLEOSID-RXN

6. Nicotinamide D-ribonucleotide phosphoribohydrolase, EC 3.2.2.14
   beta-nicotinamide D-ribonucleotide + H2O -> D-ribofuranose 5-phosphate + nicotinamide + H+  (CCO-CYTOSOL)
   Note: BIOCYC: NMNNUCLEOSID-RXN

Genes: lp_2771, lp_0565